ZS_bin_24_pep (JianfengLiu1/Biohydrogen_GEMs_iMeta): Methionine Metabolism
Organism: an organism or community that the file does not name
10 reactions and 5 genes.
The model file names no subsystems; reactions are grouped by the subsystem or pathway that their identifiers have in BiGG, VMH, KEGG or MetaCyc, so a group may be only a fragment of its pathway.

reaction | equation | compartment | EC | gene rule | PMID
Adenosylhomocysteinase | S-Adenosyl-L-homocysteine + H2O <=> Adenosine + L-Homocysteine | cytosol | 3.3.1.1 | ZS_bin_24_GM000628 | -
Cystathionine beta synthase | L-Homocysteine + L-Serine => L-Cystathionine + H2O | cytosol | 4.2.1.22 | - | -
Cystathionine g lyase | L-Cystathionine + H2O => 2-Oxobutanoate + L-Cysteine + Ammonium | cytosol | 4.4.1.1 | - | -
O-succinylhomoserine lyase (L-cysteine) | L-Cysteine + O-Succinyl-L-homoserine => L-Cystathionine + H+ + Succinate | cytosol | 2.5.1.48 | ZS_bin_24_GM000658 | -
MS_1 | L-Homocysteine + 5 Methyltetrahydropteroyltri L glutamate C25H36N8O12 <=> Tetrahydropteroyltri L glutamate C24H34N8O12 + L-Methionine | cytosol | - | ZS_bin_24_GM001021 | -
Methionine adenosyltransferase | ATP + H2O + L-Methionine => S-Adenosyl-L-methionine + Phosphate + Diphosphate | cytosol | 2.5.1.6 | ZS_bin_24_GM000516 | -
Homoserine O trans acetylase | Acetyl-CoA + L-Homoserine => O Acetyl L homoserine + Coenzyme A | cytosol | 2.3.1.31 | ZS_bin_24_GM000657 | -
O acetylhomoserine  thiol  lyase | O Acetyl L homoserine + Methanethiol => Acetate + H+ + L-Methionine | cytosol | 2.5.1.49 | ZS_bin_24_GM000658 | -
O acetylhomoserine  thiol  lyase | O Acetyl L homoserine + Hydrogen sulfide => Acetate + H+ + L-Homocysteine | cytosol | 2.5.1.49 | ZS_bin_24_GM000658 | -
Homoserine O-succinyltransferase | L-Homoserine + Succinyl-CoA => Coenzyme A + O-Succinyl-L-homoserine | cytosol | 2.3.1.46 | ZS_bin_24_GM000657 | -